One subsystem of AGORA2 Escherichia coli 99 0839, a genome-scale metabolic model of Escherichia coli 99 0839, version 2.01: 38 reactions and 62 genes.

1. 6-phospho-beta-glucosidase, EC 3.2.1.86
   H2O + Salicin 6-phosphate -> 2-(Hydroxymethyl)phenol + D-Glucose 6-phosphate  (cytosol)
   Genes: WP_001310226.1 or WP_000078749.1 or BC42_RS07275 or WP_000110348.1

2. alpha-D-Glucose 6-phosphate ketol-isomerase, EC 5.3.1.9
   D-Glucose 6-phosphate <-> beta-D-glucose 6-phosphate  (cytosol)
   Genes: WP_000789986.1 or BC42_RS02140

3. beta-D-Glucose 6-phosphate ketol-isomerase, EC 5.3.1.9
   beta-D-glucose 6-phosphate <-> D-Fructose 6-phosphate  (cytosol)
   Genes: BC42_RS02140 or WP_000789986.1

4. Phosphofructokinase, EC 2.7.1.11
   ATP + D-Fructose 6-phosphate -> ADP + D-Fructose 1,6-bisphosphate + H+  (cytosol)
   Genes: 1005432.3.2229_23.peg or 1005432.3.4673_22.peg

5. Fructose-Bisphosphate Aldolase, EC 4.1.2.13
   D-Fructose 1,6-bisphosphate <-> Dihydroxyacetone phosphate + Glyceraldehyde 3-phosphate  (cytosol)
   Genes: 1005432.3.2808_4.peg or 1005432.3.366_5.peg or 1005432.3.4213_5.peg

6. Triose-Phosphate Isomerase, EC 5.3.1.1
   Dihydroxyacetone phosphate <-> Glyceraldehyde 3-phosphate  (cytosol)
   Genes: 1005432.3.4676_45.peg

7. Glyceraldehyde-3-Phosphate Dehydrogenase, EC 1.2.1.12, 1.2.1.59
   Glyceraldehyde 3-phosphate + NAD+ + phosphate <-> 3-Phospho-D-glyceroyl phosphate + H+ + NADH  (cytosol)

8. Acylphosphatase, EC 3.6.1.7
   3-Phospho-D-glyceroyl phosphate + H2O -> 3-Phospho-D-glycerate + H+ + phosphate  (cytosol)
   Genes: BC42_RS18020

9. Phosphoglycerate Kinase, EC 2.7.2.3
   3-Phospho-D-glycerate + ATP <-> 3-Phospho-D-glyceroyl phosphate + ADP  (cytosol)
   Genes: 1005432.3.4938_30.peg

10. Diphosphoglyceromutase, EC 5.4.2.4
   3-Phospho-D-glyceroyl phosphate <-> 2,3-bisphosphonato-D-glycerate(5-) + H+  (cytosol)
   Genes: BC42_RS11520

11. Phosphoglycerate Mutase, EC 5.4.2.1, 5.4.2.11, 5.4.2.12
   D-Glycerate 2-phosphate <-> 3-Phospho-D-glycerate  (cytosol)
   Genes: 1005432.3.4320_34.peg or 1005432.3.5191_33.peg or 1005432.3.931_33.peg

12. Fructose-Bisphosphatase, EC 3.1.3.11
   D-Fructose 1,6-bisphosphate + H2O -> D-Fructose 6-phosphate + phosphate  (cytosol)
   Genes: 1005432.3.4682_10.peg or 1005432.3.4929_10.peg or 1005432.3.5036_8.peg

13. Glucose-6-Phosphate Isomerase, EC 5.3.1.9
   D-Glucose 6-phosphate <-> D-Fructose 6-phosphate  (cytosol)
   Genes: 1005432.3.4753_27.peg

14. phosphoglucomutase, EC 5.4.2.2
   beta D-Glucose 1-phosphate <-> beta-D-glucose 6-phosphate  (cytosol)
   Genes: (WP_000775783.1 or BC42_RS15205) or (WP_000775783.1 or BC42_RS15205)

15. Phosphoglucomutase, EC 5.4.2.2, 5.4.2.5, 5.4.2.8
   D-Glucose 1-phosphate <-> D-Glucose 6-phosphate  (cytosol)
   Genes: BC42_RS19535 or (WP_000775783.1 or BC42_RS15205)

16. Salicin 6 phosphate glucohydrolase, EC 3.2.1.86
   H2O + Salicin 6-phosphate -> 2-(Hydroxymethyl)phenol + beta-D-glucose 6-phosphate  (cytosol)
   Genes: BC42_RS08225 or (WP_001310226.1 or WP_000110348.1 or BC42_RS07275 or WP_000078749.1) or (WP_000078749.1 or BC42_RS07275 or WP_000110348.1 or WP_001310226.1)

17. Arbutin 6-phosphate glucohydrolase, EC 3.2.1.86
   Arbutin 6-phosphate + H2O -> D-Glucose 6-phosphate + Hydroquinone  (cytosol)
   Genes: WP_001310226.1 or WP_000110348.1 or BC42_RS07275 or WP_000078749.1

18. Arbutin 6-phosphate glucohydrolase, EC 3.2.1.86
   Arbutin 6-phosphate + H2O -> beta-D-glucose 6-phosphate + Hydroquinone  (cytosol)
   Genes: BC42_RS08225 or (WP_001310226.1 or BC42_RS07275 or WP_000078749.1 or WP_000110348.1) or (WP_000078749.1 or BC42_RS07275 or WP_000110348.1 or WP_001310226.1)

19. alpha-D-Hexose 1-phosphate 1,6-phosphomutase
   alpha-D-Hexose 1-phosphate <-> alpha-D-Hexose 6-phosphate  (cytosol)
   Genes: WP_000775783.1 or BC42_RS15205

20. alcohol dehydrogenase (ethanol), EC 1.1.1.1, 1.1.1.71
   Ethanol + NAD+ <-> Acetaldehyde + H+ + NADH  (cytosol)
   Genes: (BC42_RS15760 or BC42_RS04225 or BC42_RS21185 or BC42_RS00690 or BC42_RS14685) or (BC42_RS00690 or BC42_RS14685 or BC42_RS04225 or BC42_RS21185 or BC42_RS15760)

21. Aldehyde Dehydrogenase (Acetaldehyde, NAD), EC 1.2.1.3, 1.2.1.5
   Acetaldehyde + H2O + NAD+ -> Acetate + 2 H+ + NADH  (cytosol)
   Genes: WP_000048659.1 or WP_001075666.1 or WP_000115947.1 or WP_000153502.1 or WP_001301920.1

22. Acetyl Coenzyme A Synthetase, EC 6.2.1.1
   Acetate + ATP + CoA -> Acetyl-CoA + AMP + Diphosphate  (cytosol)
   Genes: BC42_RS01865 or WP_000078217.1

23. pyruvate dehydrogenase (dihydrolipoamide) reversible, EC 2.3.1.12
   S-Acetyldihydrolipoamide + CoA <-> Acetyl-CoA + dihydrolipoamide  (cytosol)
   Genes: BC42_RS22425

24. pyruvate dehydrogenase (dihydrolipoamide dehydrogenase), EC 1.8.1.4
   dihydrolipoamide + NAD+ -> H+ + lipoamide + NADH  (cytosol)
   Genes: BC42_RS22420 or BC42_RS22420 or BC42_RS21335

25. aldehyde dehydrogenase D glyceraldehyde NAD
   D-Glyceraldehyde + H2O + NAD+ -> D-glycerate + 2 H+ + NADH  (cytosol)
   Genes: WP_000048659.1 or WP_001075666.1 or WP_000115947.1 or WP_000153502.1 or WP_001301920.1

26. 6-phospho-beta-glucosidase, EC 3.2.1.86
   6-Phospho-beta-D-glucosyl-(1,4)-D-glucose + H2O -> D-Glucose 6-phosphate + D-glucose  (cytosol)
   Genes: (WP_000078749.1 or BC42_RS07275 or WP_000110348.1 or WP_001310226.1) or (WP_000110348.1 or WP_000078749.1 or BC42_RS07275 or WP_001310226.1)

27. aldose 1-epimerase (glucose), reversible, EC 5.1.3.3
   beta D-glucose <-> D-glucose  (cytosol)
   Genes: (WP_001167549.1 or BC42_RS19215) or BC42_RS19200

28. Hexokinase (D-Glucose:ATP), EC 2.7.1.1, 2.7.1.2
   ATP + D-glucose -> ADP + D-Glucose 6-phosphate + H+  (cytosol)
   Genes: WP_000170346.1 or BC42_RS23165

29. Enolase, EC 4.2.1.11
   D-Glycerate 2-phosphate <-> H2O + Phosphoenolpyruvate  (cytosol)
   Genes: 1005432.3.3492_3.peg

30. Pyruvate Kinase, EC 2.7.1.40
   ADP + H+ + Phosphoenolpyruvate -> ATP + Pyruvate  (cytosol)
   Genes: 1005432.3.2180_36.peg or 1005432.3.2375_36.peg

31. L-Lactate Dehydrogenase, EC 1.1.1.27
   L-lactate + NAD+ <-> H+ + NADH + Pyruvate  (cytosol)
   Genes: BC42_RS04185 or BC42_RS04185

32. phosphoenolpyruvate synthase, EC 2.7.9.2
   ATP + H2O + Pyruvate -> AMP + 2 H+ + Phosphoenolpyruvate + phosphate  (cytosol)
   Genes: BC42_RS13710 or WP_000069325.1

33. fructose-1-phosphate kinase, EC 2.7.1.56
   ATP + D-Fructose 1-phosphate -> ADP + D-Fructose 1,6-bisphosphate + H+  (cytosol)
   Genes: (unknown gene and (WP_000091263.1 or BC42_RS10570)) or (WP_000053415.1 or BC42_RS19210)

34. Glucose-1-phosphatase, irreversible
   D-Glucose 1-phosphate + H2O -> D-glucose + phosphate  (cytosol)
   Genes: BC42_RS17745

35. glucose-1-phosphate adenylyltransferase, EC 2.7.7.27
   ATP + D-Glucose 1-phosphate + H+ -> ADP alpha-D-glucoside(2-) + Diphosphate  (cytosol)
   Genes: (WP_000253975.1 or BC42_RS04985) and unknown gene

36. ATPD-glucose 6-phosphotransferase, EC 2.7.1.1
   ATP + beta D-glucose -> ADP + beta-D-glucose 6-phosphate + H+  (cytosol)
   Genes: WP_000170346.1 or BC42_RS23165

37. 3-Phospho-D-erythronate hydro-lyase
   3-Phospho-D-erythronate <-> H2O + Phosphoenol-4-deoxy-3-tetrulosonate  (cytosol)
   Genes: WP_001255621.1 or BC42_RS10135

38. Phosphofructokinase, EC 2.7.1.11
   ATP + D-Tagatose 6-phosphate -> ADP + H+ + D-Tagatose 1,6-biphosphate  (cytosol)
   Genes: (unknown gene and (WP_000091263.1 or BC42_RS10570)) or BC42_RS02520 or (WP_000053415.1 or BC42_RS19210)

Genes: WP_001310226.1, WP_000078749.1, BC42_RS07275, WP_000110348.1, BC42_RS08225, BC42_RS01865, WP_000078217.1, BC42_RS18020, WP_000775783.1, BC42_RS15205, BC42_RS15760, BC42_RS04225, BC42_RS21185, BC42_RS00690, BC42_RS14685, WP_000048659.1, WP_001075666.1, WP_000115947.1, WP_000153502.1, WP_001301920.1, BC42_RS11520, 1005432.3.3492_3.peg, 1005432.3.2808_4.peg, 1005432.3.366_5.peg, 1005432.3.4213_5.peg, 1005432.3.4682_10.peg, 1005432.3.4929_10.peg, 1005432.3.5036_8.peg, WP_000091263.1, BC42_RS10570, WP_000053415.1, BC42_RS19210, BC42_RS17745, WP_000789986.1, BC42_RS02140, WP_001167549.1, BC42_RS19215, BC42_RS19200, WP_000253975.1, BC42_RS04985, WP_000170346.1, BC42_RS23165, BC42_RS04185, BC42_RS22425, BC42_RS22420, BC42_RS21335, WP_001255621.1, BC42_RS10135, 1005432.3.2229_23.peg, 1005432.3.4673_22.peg, BC42_RS02520, 1005432.3.4753_27.peg, 1005432.3.4938_30.peg, 1005432.3.4320_34.peg, 1005432.3.5191_33.peg, 1005432.3.931_33.peg, BC42_RS19535, BC42_RS13710, WP_000069325.1, 1005432.3.2180_36.peg, 1005432.3.2375_36.peg, 1005432.3.4676_45.peg

Subsystem: Glycolysis/gluconeogenesis